1234380.3 (emmamglass/Bacterial_Pathogens_GENRE_Database): Glutathione metabolism
Organism: Cutibacterium acnes C1
8 reactions and 7 genes.
The model file names no subsystems; reactions are grouped by the subsystem or pathway that their identifiers have in BiGG, VMH, KEGG or MetaCyc, so a group may be only a fragment of its pathway.
Identifiers like odi:ODI_R0484 are KEGG genes, often of other species, which seem to stand in for this genome's matching genes.

reaction | equation | compartment | EC | gene rule | PMID
rxn12049_c: S-adenosylmethioninamine:cadaverine 3-aminopropyltransferase | Cadaverine + S-Adenosylmethioninamine <=> Aminopropylcadaverine + H+ + 5-Methylthioadenosine | cytosol | 2.5.1.16 | odi:ODI_R0484 | -
rxn32133_c: Glutathione Reductase (Nadph) | Oxidized glutathione + NADPH + H+ <=> NADP + 2 GSH | cytosol | 1.6.4.2, 1.8.1.7 | llm:llmg_2331 | -
rxn05952_c: Glutathione:L-Amino-Acid 5-Glutamyltransferase | L-Amino acid + GSH <=> (5-L-Glutamyl)-L-amino acid + Cys-Gly | cytosol | 2.3.2.2 | hpaz:K756_11830 | -
rxn32991_c: L-cysteinylglycine dipeptidase | Cys-Gly + H2O <=> L-Cysteine + Glycine | cytosol | 3.4.11.1, 3.4.11.2, 3.4.11.23 | pac:PPA1627 or pac:PPA0694 or pak:HMPREF0675_5043 | -
rxn31689_c: Cytosol Aminopeptidase | R-S-Cysteinylglycine + H2O <=> Glycine + R-S-Alanine | cytosol | 3.4.11.1, 3.4.11.2, 3.4.11.23 | pac:PPA1627 or pac:PPA0694 or pak:HMPREF0675_5043 | -
rxn33431_c: Glutathione Gamma-Glutamylaminopeptidase | H2O + GSH <=> L-Glutamate + Cys-Gly | cytosol | 2.3.2.2, 3.4.19.13 | hpaz:K756_11830 | -
rxn11997_c: (5-Glutamyl)-peptide:amino-acid 5-glutamyltransferase | R-S-Glutathione + H2O <=> R-S-Cysteinylglycine + L-Glutamate | cytosol | 2.3.2.2 | hpaz:K756_11830 | -
rxn33806_c: Isocitrate Dehydrogenase (Nadp+) | NADP + Isocitrate => NADPH + CO2 + 2-Oxoglutarate | cytosol | 1.1.1.42 | pak:HMPREF0675_4792 | -

Genes: pac:PPA1627, pac:PPA0694, pak:HMPREF0675_5043, odi:ODI_R0484, llm:llmg_2331, hpaz:K756_11830, pak:HMPREF0675_4792